One subsystem of 411484.0 (lanl/friendlyNets), a genome-scale metabolic model of Clostridium sp. SS2/1: 3 reactions and 3 genes.
The model file names no subsystems; reactions are grouped by the subsystem or pathway that their identifiers have in BiGG, VMH, KEGG or MetaCyc, so a group may be only a fragment of its pathway.

1. ATP:D-xylulose 5-phosphotransferase, EC 2.7.1.17
   D-Lyxulose + ATP -> D-Xylulose5-phosphate + ADP + H+  (cytosol)
   Genes: WP_268060860.1

2. UTP:alpha-D-glucose-1-phosphate uridylyltransferase, EC 2.7.7.9
   UTP + Glucose-1-phosphate -> PPi + UDP-glucose  (cytosol)
   Genes: WP_268061132.1

3. L-Arabitol:NADP+ 1-oxidoreductase, EC 1.1.1.21
   L-Lyxitol + NADP <-> L-Arabinose + NADPH + H+  (cytosol)
   Genes: WP_268060934.1

Subsystem: Pentose and glucuronate interconversions